AGORA2 Salmonella enterica subsp enterica serovar Agona str 51 E 09: Bile acid metabolism
Organism: Salmonella enterica subsp enterica serovar Agona str 51 E 09
3 reactions and 2 genes.

1. Glycodeoxycholate hydrolysis by bile salt hydrolase (EC 3.5.1.24), periplasmatic (GDCABSHepp)
   Glycodeoxycholic Acid + Water → deoxycholic acid + Glycine + proton  (periplasm)

2. rxn03289 (HC01459OR)
   3alpha,7alpha,12alpha,24-Tetrahydroxy-5beta-cholestanoyl-CoA + Nicotinamide adenine dinucleotide ⇌ 3alpha,7alpha,12alpha-trihydroxy-24-oxo-5beta-cholestan-26-oyl-CoA(4-) + proton + Nicotinamide adenine dinucleotide - reduced  (cytosol)
   Genes: SA51_RS25650 or SA51_RS10755

3. Taurodeoxycholate hydrolysis by bile salt hydrolase (EC 3.5.1.24), periplasmatic (TDCABSHepp)
   Water + Taurodeoxycholic acid → deoxycholic acid + Taurine  (periplasm)